One subsystem of E. coli iJR904 (bioasp/meneco-pp), a genome-scale metabolic model of an organism or community that the file does not name: 225 reactions (part 1 of 2).
The model file names no subsystems; reactions are grouped by the subsystem or pathway that their identifiers have in BiGG, VMH, KEGG or MetaCyc, so a group may be only a fragment of its pathway.

reaction | equation | compartment | EC | gene rule | PMID
Acyl-(acyl carrier protein):phosphate acyltransferase (C14:0) | H+ + Myristoyl-ACP (n-C14:0ACP) + Phosphate => ACP + Tetradecanoyl-phosphate (n-C14:0) | cytosol | - | - | -
Acyl-phosphate:glycerol-3-phosphate acyltransferase (C14:0) | Glycerol 3-phosphate + Tetradecanoyl-phosphate (n-C14:0) => 1-tetradecanoyl-sn-glycerol 3-phosphate + H+ + Phosphate | cytosol | - | - | -
1-tetradecanoyl-sn-glycerol 3-phosphate O-acyltransferase (n-C14:0) | 1-tetradecanoyl-sn-glycerol 3-phosphate + Myristoyl-ACP (n-C14:0ACP) => 1,2-ditetradecanoyl-sn-glycerol 3-phosphate + ACP | cytosol | 2.3.1.51 | - | -
CDP-diacylglycerol synthetase (n-C14:0) | CTP C9H12N3O14P3 + H+ + 1,2-ditetradecanoyl-sn-glycerol 3-phosphate => CDP-1,2-ditetradecanoylglycerol + Diphosphate | cytosol | 2.7.7.41 | - | -
CDP-Diacylglycerol pyrophostatase (n-C14:0) | CDP-1,2-ditetradecanoylglycerol + H2O => 1,2-ditetradecanoyl-sn-glycerol 3-phosphate + 2 H+ + CMP C9H12N3O8P | cytosol | 3.6.1.26 | - | -
Phosphatidate phosphatase (n-C14:0) | H2O + 1,2-ditetradecanoyl-sn-glycerol 3-phosphate => 1,2-Diacyl-sn-glycerol (ditetradecanoyl, n-C14:0) + Phosphate | cytosol | - | - | -
Diacylglycerol kinase (n-C14:0) | 1,2-Diacyl-sn-glycerol (ditetradecanoyl, n-C14:0) + ATP C10H12N5O13P3 => 1,2-ditetradecanoyl-sn-glycerol 3-phosphate + ADP C10H12N5O10P2 + H+ | cytosol | - | - | -
Phosphatidylglycerol synthase (n-C14:0) | CDP-1,2-ditetradecanoylglycerol + Glycerol 3-phosphate => H+ + Phosphatidylglycerophosphate (ditetradecanoyl, n-C14:0) + CMP C9H12N3O8P | cytosol | - | - | -
Phosphatidylglycerol phosphate phosphatase (n-C14:0) | H2O + Phosphatidylglycerophosphate (ditetradecanoyl, n-C14:0) => Phosphate + Phosphatidylglycerol (ditetradecanoyl, n-C14:0) | cytosol | - | - | -
Lysophospholipase L2 (acyltransferase, 2-acyl-glycerophosphoethanolamine, n-C14:0) | 2-Acyl-sn-glycero-3-phosphoethanolamine (n-C14:0) + Phosphatidylglycerol (ditetradecanoyl, n-C14:0) => Sn-Glycero-3-phosphoethanolamine + Acyl phosphatidylglycerol (n-C14:0) | cytosol | - | - | -
Glycerophosphodiester phosphodiesterase (Glycerophosphoethanolamine) | Sn-Glycero-3-phosphoethanolamine + H2O => H+ + Glycerol 3-phosphate + Ethanolamine | cytosol | 3.1.4.2, 3.1.4.46 | - | -
Acyl-phosphate:glycerol-3-phosphate acyltransferase (C12:0) | Dodecanoly-phosphate (n-C12:0) + Glycerol 3-phosphate => H+ + Phosphate + 1-dodecanoyl-sn-glycerol 3-phosphate | cytosol | - | - | -
1-tetradecanoyl-sn-glycerol 3-phosphate O-acyltransferase (n-C12:0) | 1-dodecanoyl-sn-glycerol 3-phosphate + Dodecanoyl-ACP (n-C12:0ACP) => ACP + 1,2-didodecanoyl-sn-glycerol 3-phosphate | cytosol | 2.3.1.51 | - | -
CDP-diacylglycerol synthetase (n-C12:0) | CTP C9H12N3O14P3 + H+ + 1,2-didodecanoyl-sn-glycerol 3-phosphate => CDP-1,2-didodecanoylglycerol + Diphosphate | cytosol | 2.7.7.41 | - | -
CDP-Diacylglycerol pyrophostatase (n-C12:0) | CDP-1,2-didodecanoylglycerol + H2O => 2 H+ + 1,2-didodecanoyl-sn-glycerol 3-phosphate + CMP C9H12N3O8P | cytosol | 3.6.1.26 | - | -
Phosphatidate phosphatase (n-C12:0) | H2O + 1,2-didodecanoyl-sn-glycerol 3-phosphate => 1,2-Diacyl-sn-glycerol (didodecanoyl, n-C12:0) + Phosphate | cytosol | - | - | -
Diacylglycerol kinase (n-C12:0) | 1,2-Diacyl-sn-glycerol (didodecanoyl, n-C12:0) + ATP C10H12N5O13P3 => ADP C10H12N5O10P2 + H+ + 1,2-didodecanoyl-sn-glycerol 3-phosphate | cytosol | - | - | -
Phosphatidylglycerol synthase (n-C12:0) | CDP-1,2-didodecanoylglycerol + Glycerol 3-phosphate => H+ + CMP C9H12N3O8P + Phosphatidylglycerophosphate (didodecanoyl, n-C12:0) | cytosol | 2.7.8.5 | - | -
Phosphatidylglycerol phosphate phosphatase (n-C14:0) | H2O + Phosphatidylglycerophosphate (didodecanoyl, n-C12:0) => Phosphatidylglycerol (didodecanoyl, n-C12:0) + Phosphate | cytosol | 3.1.3.27 | - | -
Lysophospholipase L2 (acyltransferase, 2-acyl-glycerophosphoethanolamine, n-C12:0) | 2-Acyl-sn-glycero-3-phosphoethanolamine (n-C12:0) + Phosphatidylglycerol (didodecanoyl, n-C12:0) => Sn-Glycero-3-phosphoethanolamine + Acyl phosphatidylglycerol (n-C12:0) | cytosol | - | - | -
Lysophospholipase L2 (acyltransferase, 2-acyl-glycerophosphoglycerol, n-C12:0) | 2-Acyl-sn-glycero-3-phosphoglycerol (n-C12:0) + Phosphatidylglycerol (didodecanoyl, n-C12:0) => Glycerophosphoglycerol + Acyl phosphatidylglycerol (n-C12:0) | cytosol | - | - | -
Glycerophosphodiester phosphodiesterase (Glycerophosphoglycerol) | Glycerophosphoglycerol + H2O => H+ + Glycerol 3-phosphate + Glycerol | cytosol | 3.1.4.46 | - | -
Acyl-phosphate:glycerol-3-phosphate acyltransferase (C14:1) | Glycerol 3-phosphate + Tetradecanoyl-phosphate (n-C14:1) => H+ + Phosphate + 1-tetradec-7-enoyl-sn-glycerol 3-phosphate | cytosol | - | - | -
1-tetradec-7-enoyl-sn-glycerol 3-phosphate O-acyltransferase (n-C14:1) | 1-tetradec-7-enoyl-sn-glycerol 3-phosphate + Cis-tetradec-7-enoyl-[acyl-carrier protein] (n-C14:1) => 1,2-ditetradec-7-enoyl-sn-glycerol 3-phosphate + ACP | cytosol | 2.3.1.51 | - | -
CDP-diacylglycerol synthetase (n-C14:1) | CTP C9H12N3O14P3 + H+ + 1,2-ditetradec-7-enoyl-sn-glycerol 3-phosphate => CDP-1,2-ditetradec-7-enoylglycerol + Diphosphate | cytosol | 2.7.7.41 | - | -
CDP-Diacylglycerol pyrophostatase (n-C14:1) | CDP-1,2-ditetradec-7-enoylglycerol + H2O => 2 H+ + 1,2-ditetradec-7-enoyl-sn-glycerol 3-phosphate + CMP C9H12N3O8P | cytosol | 3.6.1.26 | - | -
Phosphatidate phosphatase (n-C14:1) | H2O + 1,2-ditetradec-7-enoyl-sn-glycerol 3-phosphate => 1,2-Diacyl-sn-glycerol (ditetradec-7-enoyl, n-C14:1) + Phosphate | cytosol | - | - | -
Diacylglycerol kinase (n-C14:1) | 1,2-Diacyl-sn-glycerol (ditetradec-7-enoyl, n-C14:1) + ATP C10H12N5O13P3 => ADP C10H12N5O10P2 + H+ + 1,2-ditetradec-7-enoyl-sn-glycerol 3-phosphate | cytosol | - | - | -
Phosphatidylglycerol synthase (n-C14:1) | CDP-1,2-ditetradec-7-enoylglycerol + Glycerol 3-phosphate => Phosphatidylglycerophosphate (ditetradec-7-enoyl, n-C14:1) + H+ + CMP C9H12N3O8P | cytosol | - | - | -
Acyl-phosphate:glycerol-3-phosphate acyltransferase (C16:0) | Glycerol 3-phosphate + Hexadecanoyl-phosphate (n-C16:0) => H+ + Phosphate + 1-hexadecanoyl-sn-glycerol 3-phosphate | cytosol | - | - | -
Acyl-phosphate:glycerol-3-phosphate acyltransferase (C16:1) | Glycerol 3-phosphate + Hexadecanoyl-phosphate (n-C16:1) => H+ + 1-hexadec-9-enoyl-sn-glycerol 3-phosphate + Phosphate | cytosol | - | - | -
1-hexadec-7-enoyl-sn-glycerol 3-phosphate O-acyltransferase (n-C16:1) | 1-hexadec-9-enoyl-sn-glycerol 3-phosphate + Cis-hexadec-9-enoyl-[acyl-carrier protein] (n-C16:1) => ACP + 1,2-dihexadec-9-enoyl-sn-glycerol 3-phosphate | cytosol | 2.3.1.51 | - | -
CDP-diacylglycerol synthetase (n-C16:1) | CTP C9H12N3O14P3 + H+ + 1,2-dihexadec-9-enoyl-sn-glycerol 3-phosphate => CDP-1,2-dihexadec-9-enoylglycerol + Diphosphate | cytosol | 2.7.7.41 | - | -
CDP-Diacylglycerol pyrophostatase (n-C16:1) | CDP-1,2-dihexadec-9-enoylglycerol + H2O => 2 H+ + 1,2-dihexadec-9-enoyl-sn-glycerol 3-phosphate + CMP C9H12N3O8P | cytosol | 3.6.1.26 | - | -
Phosphatidate phosphatase (n-C16:1) | H2O + 1,2-dihexadec-9-enoyl-sn-glycerol 3-phosphate => 1,2-Diacyl-sn-glycerol (dihexadec-9-enoyl, n-C16:1) + Phosphate | cytosol | - | - | -
Diacylglycerol kinase (n-C16:1) | 1,2-Diacyl-sn-glycerol (dihexadec-9-enoyl, n-C16:1) + ATP C10H12N5O13P3 => ADP C10H12N5O10P2 + H+ + 1,2-dihexadec-9-enoyl-sn-glycerol 3-phosphate | cytosol | - | - | -
Phosphatidylglycerol synthase (n-C16:1) | CDP-1,2-dihexadec-9-enoylglycerol + Glycerol 3-phosphate => H+ + Phosphatidylglycerophosphate (dihexadec-9-enoyl, n-C16:1) + CMP C9H12N3O8P | cytosol | 2.7.8.5 | - | -
Phosphatidylglycerol phosphate phosphatase (n-C16:1) | H2O + Phosphatidylglycerophosphate (dihexadec-9-enoyl, n-C16:1) => Phosphate + Phosphatidylglycerol (dihexadec-9-enoyl, n-C16:1) | cytosol | 3.1.3.27 | - | -
Cyclopropane fatty acid synthase (Phosphatidylglycerol, n-C16:0) | 2 S-Adenosyl-L-methionine + Phosphatidylglycerol (dihexadec-9-enoyl, n-C16:1) => 2 H+ + Cyclopropane phosphatidylglycerol (dihexadec-9,10-cyclo-anoyl, n-C16:0 cyclo) + 2 S-Adenosyl-L-homocysteine | cytosol | 2.1.1.79 | - | -
Lysophospholipase L2 (acyltransferase, 2-acyl-glycerophosphoglycerol, n-C16:1) | 2-Acyl-sn-glycero-3-phosphoglycerol (n-C16:1) + Phosphatidylglycerol (dihexadec-9-enoyl, n-C16:1) => Acyl phosphatidylglycerol (n-C16:1) + Glycerophosphoglycerol | cytosol | - | - | -
Phosphatidylserine syntase (n-C16:1) | CDP-1,2-dihexadec-9-enoylglycerol + ser-L => H+ + Phosphatidylserine (dihexadec-9-enoyl, n-C16:1) + CMP C9H12N3O8P | cytosol | 2.7.8.8 | - | -
Phosphatidylserine decarboxylase (n-C16:1) | H+ + Phosphatidylserine (dihexadec-9-enoyl, n-C16:1) => CO2 + Phosphatidylethanolamine (dihexadec-9enoyl, n-C16:1) | cytosol | 4.1.1.65 | - | -
Cyclopropane fatty acid synthase (Phosphatidylethanolamine, n-C16:0) | 2 S-Adenosyl-L-methionine + Phosphatidylethanolamine (dihexadec-9enoyl, n-C16:1) => 2 H+ + Cyclopropane phosphatidylethanolamine (dihexadec-9,10-cyclo-anoyl, n-C16:0 cyclo) + 2 S-Adenosyl-L-homocysteine | cytosol | 2.1.1.79 | - | -
Acyl-phosphate:glycerol-3-phosphate acyltransferase (C18:1) | Glycerol 3-phosphate + Octadecanoyl-phosphate (n-C18:1) => H+ + 1-octadec-11-enoyl-sn-glycerol 3-phosphate + Phosphate | cytosol | - | - | -
1-octadec-7-enoyl-sn-glycerol 3-phosphate O-acyltransferase (n-C18:1) | 1-octadec-11-enoyl-sn-glycerol 3-phosphate + Cis-octadec-11-enoyl-[acyl-carrier protein] (n-C18:1) => 1,2-dioctadec-11-enoyl-sn-glycerol 3-phosphate + ACP | cytosol | 2.3.1.51 | - | -
CDP-diacylglycerol synthetase (n-C18:1) | CTP C9H12N3O14P3 + H+ + 1,2-dioctadec-11-enoyl-sn-glycerol 3-phosphate => CDP-1,2-dioctadec-11-enoylglycerol + Diphosphate | cytosol | 2.7.7.41 | - | -
CDP-Diacylglycerol pyrophostatase (n-C18:1) | CDP-1,2-dioctadec-11-enoylglycerol + H2O => 1,2-dioctadec-11-enoyl-sn-glycerol 3-phosphate + 2 H+ + CMP C9H12N3O8P | cytosol | 3.6.1.26 | - | -
Phosphatidylglycerol synthase (n-C18:1) | CDP-1,2-dioctadec-11-enoylglycerol + Glycerol 3-phosphate => H+ + CMP C9H12N3O8P + Phosphatidylglycerophosphate (dioctadec-11-enoyl, n-C18:1) | cytosol | 2.7.8.5 | - | -
Phosphatidylglycerol phosphate phosphatase (n-C18:1) | H2O + Phosphatidylglycerophosphate (dioctadec-11-enoyl, n-C18:1) => Phosphate + Phosphatidylglycerol (dioctadec-11-enoyl, n-C18:1) | cytosol | 3.1.3.27 | - | -
Cyclopropane fatty acid synthase (Phosphatidylglycerol, n-C18:0) | 2 S-Adenosyl-L-methionine + Phosphatidylglycerol (dioctadec-11-enoyl, n-C18:1) => 2 H+ + Cyclopropane phosphatidylglycerol (dioctadec-11,12-cyclo-anoyl, n-C18:0 cyclo) + 2 S-Adenosyl-L-homocysteine | cytosol | 2.1.1.79 | - | -
Lysophospholipase L2 (acyltransferase, 2-acyl-glycerophosphoethanolamine, n-C18:1) | 2-Acyl-sn-glycero-3-phosphoethanolamine (n-C18:1) + Phosphatidylglycerol (dioctadec-11-enoyl, n-C18:1) => Sn-Glycero-3-phosphoethanolamine + Acyl phosphatidylglycerol (n-C18:1) | cytosol | - | - | -
Lysophospholipase L2 (acyltransferase, 2-acyl-glycerophosphoglycerol, n-C18:1) | 2-Acyl-sn-glycero-3-phosphoglycerol (n-C18:1) + Phosphatidylglycerol (dioctadec-11-enoyl, n-C18:1) => Glycerophosphoglycerol + Acyl phosphatidylglycerol (n-C18:1) | cytosol | - | - | -
Phosphatidylserine syntase (n-C18:1) | CDP-1,2-dioctadec-11-enoylglycerol + ser-L => H+ + Phosphatidylserine (dioctadec-11-enoyl, n-C18:1) + CMP C9H12N3O8P | cytosol | 2.7.8.8 | - | -
Phosphatidylserine decarboxylase (n-C18:1) | H+ + Phosphatidylserine (dioctadec-11-enoyl, n-C18:1) => CO2 + Phosphatidylethanolamine (dioctadec-11-enoyl, n-C18:1) | cytosol | 4.1.1.65 | - | -
Cyclopropane fatty acid synthase (Phosphatidylethanolamine, n-C18:0) | 2 S-Adenosyl-L-methionine + Phosphatidylethanolamine (dioctadec-11-enoyl, n-C18:1) => Cyclopropane phosphatidylethanolamine (dioctadec-11,12-cyclo-anoyl, n-C18:0 cyclo) + 2 H+ + 2 S-Adenosyl-L-homocysteine | cytosol | 2.1.1.79 | - | -
Glycerol-3-phosphate acyltransferase (C12:0) | Dodecanoyl-ACP (n-C12:0ACP) + Glycerol 3-phosphate => ACP + 1-dodecanoyl-sn-glycerol 3-phosphate | cytosol | 2.3.1.15 | - | -
Glycerol-3-phosphate acyltransferase (C14:0) | Glycerol 3-phosphate + Myristoyl-ACP (n-C14:0ACP) => 1-tetradecanoyl-sn-glycerol 3-phosphate + ACP | cytosol | 2.3.1.15 | - | -
Glycerol-3-phosphate acyltransferase (C14:1) | Glycerol 3-phosphate + Cis-tetradec-7-enoyl-[acyl-carrier protein] (n-C14:1) => ACP + 1-tetradec-7-enoyl-sn-glycerol 3-phosphate | cytosol | 2.3.1.15 | - | -
Glycerol-3-phosphate acyltransferase (C16:1) | Glycerol 3-phosphate + Cis-hexadec-9-enoyl-[acyl-carrier protein] (n-C16:1) => 1-hexadec-9-enoyl-sn-glycerol 3-phosphate + ACP | cytosol | 2.3.1.15 | - | -
Glycerol-3-phosphate acyltransferase (C18:0) | Glycerol 3-phosphate + Octadecanoyl-ACP (n-C18:0ACP) => 1-octadecanoyl-sn-glycerol 3-phosphate + ACP | cytosol | 2.3.1.15 | - | -
1-octadecanoyl-sn-glycerol 3-phosphate O-acyltransferase (n-C18:0) | 1-octadecanoyl-sn-glycerol 3-phosphate + Octadecanoyl-ACP (n-C18:0ACP) => ACP + 1,2-dioctadecanoyl-sn-glycerol 3-phosphate | cytosol | 2.3.1.51 | - | -
CDP-diacylglycerol synthetase (n-C18:0) | CTP C9H12N3O14P3 + H+ + 1,2-dioctadecanoyl-sn-glycerol 3-phosphate => Diphosphate + CDP-1,2-dioctadecanoylglycerol | cytosol | 2.7.7.41 | - | -
CDP-Diacylglycerol pyrophostatase (n-C18:0) | CDP-1,2-dioctadecanoylglycerol + H2O => 2 H+ + CMP C9H12N3O8P + 1,2-dioctadecanoyl-sn-glycerol 3-phosphate | cytosol | 3.6.1.26 | - | -
Phosphatidate phosphatase (n-C18:0) | H2O + 1,2-dioctadecanoyl-sn-glycerol 3-phosphate => Phosphate + 1,2-Diacyl-sn-glycerol (dioctadecanoyl, n-C18:0) | cytosol | - | - | -
Phosphatidylglycerol synthase (n-C18:0) | CDP-1,2-dioctadecanoylglycerol + Glycerol 3-phosphate => Phosphatidylglycerophosphate (dioctadecanoyl, n-C18:0) + H+ + CMP C9H12N3O8P | cytosol | 2.7.8.5 | - | -
Phosphatidylglycerol phosphate phosphatase (n-C18:0) | H2O + Phosphatidylglycerophosphate (dioctadecanoyl, n-C18:0) => Phosphatidylglycerol (dioctadecanoyl, n-C18:0) + Phosphate | cytosol | 3.1.3.27 | - | -
Lysophospholipase L2 (acyltransferase, 2-acyl-glycerophosphoglycerol, n-C18:0) | 2-Acyl-sn-glycero-3-phosphoglycerol (n-C18:0) + Phosphatidylglycerol (dioctadecanoyl, n-C18:0) => Glycerophosphoglycerol + Acyl phosphatidylglycerol (n-C18:0) | cytosol | - | - | -
Phosphatidylserine syntase (n-C18:0) | CDP-1,2-dioctadecanoylglycerol + ser-L => H+ + Phosphatidylserine (dioctadecanoyl, n-C18:0) + CMP C9H12N3O8P | cytosol | 2.7.8.8 | - | -
Phosphatidylserine decarboxylase (n-C18:0) | H+ + Phosphatidylserine (dioctadecanoyl, n-C18:0) => CO2 + Phosphatidylethanolamine (dioctadecanoyl, n-C18:0) | cytosol | 4.1.1.65 | - | -
Glycerol-3-phosphate acyltransferase (C18:1) | Glycerol 3-phosphate + Cis-octadec-11-enoyl-[acyl-carrier protein] (n-C18:1) => 1-octadec-11-enoyl-sn-glycerol 3-phosphate + ACP | cytosol | 2.3.1.15 | - | -
Phosphatidylglycerol synthase (n-C16:0) | CDP-1,2-dihexadecanoylglycerol + Glycerol 3-phosphate => H+ + Phosphatidylglycerophosphate (dihexadecanoyl, n-C16:0) + CMP C9H12N3O8P | cytosol | 2.7.8.5 | - | -
Phosphatidylglycerol phosphate phosphatase (n-C16:0) | H2O + Phosphatidylglycerophosphate (dihexadecanoyl, n-C16:0) => Phosphatidylglycerol (dihexadecanoyl, n-C16:0) + Phosphate | cytosol | 3.1.3.27 | - | -
Lysophospholipase L2 (acyltransferase, 2-acyl-glycerophosphoethanolamine, n-C16:0) | 2-Acyl-sn-glycero-3-phosphoethanolamine (n-C16:0) + Phosphatidylglycerol (dihexadecanoyl, n-C16:0) => Sn-Glycero-3-phosphoethanolamine + Acyl phosphatidylglycerol (n-C16:0) | cytosol | - | - | -
Lysophospholipase L2 (acyltransferase, 2-acyl-glycerophosphoglycerol, n-C16:0) | 2-Acyl-sn-glycero-3-phosphoglycerol (n-C16:0) + Phosphatidylglycerol (dihexadecanoyl, n-C16:0) => Glycerophosphoglycerol + Acyl phosphatidylglycerol (n-C16:0) | cytosol | - | - | -
Phosphatidylserine syntase (n-C12:0) | CDP-1,2-didodecanoylglycerol + ser-L => H+ + Phosphatidylserine (didodecanoyl, n-C12:0) + CMP C9H12N3O8P | cytosol | 2.7.8.8 | - | -
Phosphatidylserine decarboxylase (n-C12:0) | H+ + Phosphatidylserine (didodecanoyl, n-C12:0) => CO2 + Phosphatidylethanolamine (didodecanoyl, n-C12:0) | cytosol | 4.1.1.65 | - | -
Lysophospholipase L2 (acyltransferase, 2-acyl-glycerophosphoglycerol, n-C14:0) | 2-Acyl-sn-glycero-3-phosphoglycerol (n-C14:0) + Phosphatidylglycerol (ditetradecanoyl, n-C14:0) => Glycerophosphoglycerol + Acyl phosphatidylglycerol (n-C14:0) | cytosol | - | - | -
Phosphatidylserine syntase (n-C14:0) | CDP-1,2-ditetradecanoylglycerol + ser-L => H+ + Phosphatidylserine (ditetradecanoyl, n-C14:0) + CMP C9H12N3O8P | cytosol | - | - | -
Phosphatidylserine decarboxylase (n-C14:0) | H+ + Phosphatidylserine (ditetradecanoyl, n-C14:0) => CO2 + Phosphatidylethanolamine (ditetradecanoyl, n-C14:0) | cytosol | - | - | -
Acylphosphatase (C14:0) | H2O + Tetradecanoyl-phosphate (n-C14:0) => 2 H+ + Tetradecanoate (n-C14:0) + Phosphate | cytosol | - | - | -
2-acyl-glycerophospho-ethanolamine acyltransferase (n-C14:0) | 2-Acyl-sn-glycero-3-phosphoethanolamine (n-C14:0) + ATP C10H12N5O13P3 + Tetradecanoate (n-C14:0) => Phosphatidylethanolamine (ditetradecanoyl, n-C14:0) + Diphosphate + AMP C10H12N5O7P | cytosol | - | - | -
2-acyl-glycerophospho-glycerol acyltransferase (n-C14:0) | 2-Acyl-sn-glycero-3-phosphoglycerol (n-C14:0) + ATP C10H12N5O13P3 + Tetradecanoate (n-C14:0) => Diphosphate + AMP C10H12N5O7P + Phosphatidylglycerol (ditetradecanoyl, n-C14:0) | cytosol | - | - | -
Acyl-(acyl carrier protein):phosphate acyltransferase (C14:1) | H+ + Phosphate + Cis-tetradec-7-enoyl-[acyl-carrier protein] (n-C14:1) => Tetradecanoyl-phosphate (n-C14:1) + ACP | cytosol | - | - | -
Acyl-(acyl carrier protein):phosphate acyltransferase (C16:0) | H+ + Palmitoyl-ACP (n-C16:0ACP) + Phosphate => Hexadecanoyl-phosphate (n-C16:0) + ACP | cytosol | - | - | -
Acylphosphatase (C16:0) | H2O + Hexadecanoyl-phosphate (n-C16:0) => 2 H+ + Hexadecanoate (n-C16:0) + Phosphate | cytosol | - | - | -
2-acyl-glycerophospho-ethanolamine acyltransferase (n-C16:0) | 2-Acyl-sn-glycero-3-phosphoethanolamine (n-C16:0) + ATP C10H12N5O13P3 + Hexadecanoate (n-C16:0) => Phosphatidylethanolamine (dihexadecanoyl, n-C16:0) + Diphosphate + AMP C10H12N5O7P | cytosol | 2.3.1.40 | - | -
2-acyl-glycerophospho-glycerol acyltransferase (n-C16:0) | 2-Acyl-sn-glycero-3-phosphoglycerol (n-C16:0) + ATP C10H12N5O13P3 + Hexadecanoate (n-C16:0) => Phosphatidylglycerol (dihexadecanoyl, n-C16:0) + Diphosphate + AMP C10H12N5O7P | cytosol | - | - | -
Acyl-(acyl carrier protein):phosphate acyltransferase (C16:1) | H+ + Cis-hexadec-9-enoyl-[acyl-carrier protein] (n-C16:1) + Phosphate => ACP + Hexadecanoyl-phosphate (n-C16:1) | cytosol | - | - | -
Acylphosphatase (C16:1) | H2O + Hexadecanoyl-phosphate (n-C16:1) => 2 H+ + Hexadecenoate (n-C16:1) + Phosphate | cytosol | - | - | -
2-acyl-glycerophospho-ethanolamine acyltransferase (n-C16:1) | 2-Acyl-sn-glycero-3-phosphoethanolamine (n-C16:1) + ATP C10H12N5O13P3 + Hexadecenoate (n-C16:1) => Phosphatidylethanolamine (dihexadec-9enoyl, n-C16:1) + Diphosphate + AMP C10H12N5O7P | cytosol | - | - | -
2-acyl-glycerophospho-glycerol acyltransferase (n-C16:1) | 2-Acyl-sn-glycero-3-phosphoglycerol (n-C16:1) + ATP C10H12N5O13P3 + Hexadecenoate (n-C16:1) => Diphosphate + AMP C10H12N5O7P + Phosphatidylglycerol (dihexadec-9-enoyl, n-C16:1) | cytosol | - | - | -
Acyl-(acyl carrier protein):phosphate acyltransferase (C18:0) | H+ + Octadecanoyl-ACP (n-C18:0ACP) + Phosphate => ACP + Octadecanoyl-phosphate (n-C18:0) | cytosol | - | - | -
Acylphosphatase (C18:0) | H2O + Octadecanoyl-phosphate (n-C18:0) => 2 H+ + Octadecanoate (n-C18:0) + Phosphate | cytosol | - | - | -
2-acyl-glycerophospho-ethanolamine acyltransferase (n-C18:0) | 2-Acyl-sn-glycero-3-phosphoethanolamine (n-C18:0) + ATP C10H12N5O13P3 + Octadecanoate (n-C18:0) => Phosphatidylethanolamine (dioctadecanoyl, n-C18:0) + Diphosphate + AMP C10H12N5O7P | cytosol | 2.3.1.40 | - | -
2-acyl-glycerophospho-glycerol acyltransferase (n-C18:0) | 2-Acyl-sn-glycero-3-phosphoglycerol (n-C18:0) + ATP C10H12N5O13P3 + Octadecanoate (n-C18:0) => Phosphatidylglycerol (dioctadecanoyl, n-C18:0) + Diphosphate + AMP C10H12N5O7P | cytosol | - | - | -
Acyl-(acyl carrier protein):phosphate acyltransferase (C18:1) | H+ + Cis-octadec-11-enoyl-[acyl-carrier protein] (n-C18:1) + Phosphate => ACP + Octadecanoyl-phosphate (n-C18:1) | cytosol | - | - | -
Acylphosphatase (C18:1) | H2O + Octadecanoyl-phosphate (n-C18:1) => 2 H+ + Octadecenoate (n-C18:1) + Phosphate | cytosol | - | - | -
2-acyl-glycerophospho-ethanolamine acyltransferase (n-C18:1) | 2-Acyl-sn-glycero-3-phosphoethanolamine (n-C18:1) + ATP C10H12N5O13P3 + Octadecenoate (n-C18:1) => Phosphatidylethanolamine (dioctadec-11-enoyl, n-C18:1) + Diphosphate + AMP C10H12N5O7P | cytosol | - | - | -
2-acyl-glycerophospho-glycerol acyltransferase (n-C18:1) | 2-Acyl-sn-glycero-3-phosphoglycerol (n-C18:1) + ATP C10H12N5O13P3 + Octadecenoate (n-C18:1) => Diphosphate + Phosphatidylglycerol (dioctadec-11-enoyl, n-C18:1) + AMP C10H12N5O7P | cytosol | - | - | -
Apolipoprotein N-acyltransferase (phosphatidylethanolamine, periplasm) | Applipoprotein + Phosphatidylethanolamine (dihexadecanoyl, n-C16:0) => 2-Acyl-sn-glycero-3-phosphoethanolamine (n-C16:0) + Lipoprotein | periplasm | - | - | -
Aldose reductase (acetol) | Acetol cytosol + H+ + NADH => NAD+ + (R)-Propane-1,2-diol | cytosol | - | - | -
Acylphosphatase (C12:0) | Dodecanoly-phosphate (n-C12:0) + H2O => Dodecanoate (n-C12:0) + 2 H+ + Phosphate | cytosol | - | - | -
2-acyl-glycerophospho-ethanolamine acyltransferase (n-C12:0) | 2-Acyl-sn-glycero-3-phosphoethanolamine (n-C12:0) + ATP C10H12N5O13P3 + Dodecanoate (n-C12:0) => Diphosphate + AMP C10H12N5O7P + Phosphatidylethanolamine (didodecanoyl, n-C12:0) | cytosol | - | - | -
Diacylglycerol kinase (n-C18:1) | 1,2-Diacyl-sn-glycerol (dioctadec-11-enoyl, n-C18:1) + ATP C10H12N5O13P3 => 1,2-dioctadec-11-enoyl-sn-glycerol 3-phosphate + ADP C10H12N5O10P2 + H+ | cytosol | - | - | -
Glycerophosphodiester phosphodiesterase (Glycerophosphocholine) | Sn-Glycero-3-phosphocholine + H2O => Choline C5H14NO + H+ + Glycerol 3-phosphate | cytosol | 3.1.4.2, 3.1.4.46 | - | -
Glycerophosphodiester phosphodiesterase (Glycerophosphocholine) | Sn-Glycero-3-phosphocholine + H2O => Glycerol 3-phosphate + Choline C5H14NO + H+ | periplasm | 3.1.4.2, 3.1.4.46 | - | -
Glycerophosphodiester phosphodiesterase (Glycerophosphoserine) | Glycerophosphoserine + H2O => H+ + ser-L + Glycerol 3-phosphate | cytosol | 3.1.4.46 | - | -
Phosphatidylserine syntase (n-C16:0) | CDP-1,2-dihexadecanoylglycerol + ser-L => Phosphatidylserine (dihexadecanoyl, n-C16:0) + H+ + CMP C9H12N3O8P | cytosol | 2.7.8.8 | - | -
Phosphatidylserine decarboxylase (n-C16:0) | H+ + Phosphatidylserine (dihexadecanoyl, n-C16:0) => CO2 + Phosphatidylethanolamine (dihexadecanoyl, n-C16:0) | cytosol | 4.1.1.65 | - | -
Glycerophosphodiester phosphodiesterase (Glycerophosphoserine) | Glycerophosphoserine + H2O => Glycerol 3-phosphate + ser-L + H+ | periplasm | 3.1.4.46 | - | -
Glycerophosphodiester phosphodiesterase (Glycerophosphoinositol) | Sn-Glycero-3-phospho-1-inositol + H2O => H+ + Myo-Inositol + Glycerol 3-phosphate | cytosol | 3.1.4.44 | - | -
Glycerophosphodiester phosphodiesterase (Glycerophosphoinositol) | Sn-Glycero-3-phospho-1-inositol + H2O => Glycerol 3-phosphate + Myo-Inositol + H+ | periplasm | 3.1.4.44 | - | -
Lysophospholipase L2 (2-acylglycerophosphotidate, n-C12:0) | 2-dodecanoyl-sn-glycerol 3-phosphate + H2O => Dodecanoate (n-C12:0) + 2 H+ + Glycerol 3-phosphate | cytosol | 3.1.1.5 | - | -
Lysophospholipase L2 (2-acylglycerophosphotidate, n-C14:1) | 2-tetradec-7-enoyl-sn-glycerol 3-phosphate + H2O => 2 H+ + Tetradecenoate (n-C14:1) + Glycerol 3-phosphate | cytosol | 3.1.1.5 | - | -

Subsystem: Glycerophospholipid metabolism